Folate Metabolism in an organism or community that the file does not name
Subsystem of SRR9222310.asm1 (Gibbons-Lab/2021_microbiome_course_data), a genome-scale metabolic model of an organism or community that the file does not name. It holds 15 reactions and 16 genes.
The model file names no subsystems; reactions are grouped by the subsystem or pathway that their identifiers have in BiGG, VMH, KEGG or MetaCyc, so a group may be only a fragment of its pathway.

- 2-Amino-4-hydroxy-6-(erythro-1,2,3-trihydroxypropyl)dihydropteridine triphosphate + 3 H2O -> Dihydroneopterin + 2 H+ + 3 Phosphate in the cytosol. Alkaline phosphatase  Dihydroneopterin (EC 3.1.3.1), encoded by k141_33_119 or k141_68_121.
- Folate + NADPH + H+ -> 7,8-Dihydrofolate + NADP+ in the cytosol. Folate reductase (EC 1.5.1.3), encoded by k141_68_197.
- Glycolaldehyde + H2O + NAD+ -> Glycolate + 2 H+ + NADH in the cytosol. Glycolaldehyde dehydrogenase (EC 1.2.1.21), encoded by k141_68_388.
- 2 Amino 4 hydroxy 6 hydroxymethyl 7 8 dihydropteridine + ATP -> 2 Amino 4 hydroxy 6 hydroxymethyl 7 8 dihydropteridine diphosphate + AMP + H+ in the cytosol. 2-amino-4-hydroxy-6-hydroxymethyldihydropteridine diphosphokinase, encoded by k141_33_32 or k141_33_36.
- 2 Amino 4 hydroxy 6 hydroxymethyl 7 8 dihydropteridine diphosphate + 4-Aminobenzoate -> Dihydropteroate + Diphosphate in the cytosol. Dihydropteroate synthase (EC 2.5.1.15), encoded by k141_33_33.
- 5-Formyltetrahydrofolate + ATP -> ADP + 5,10-Methenyltetrahydrofolate + Phosphate in the cytosol. 5 formethyltetrahydrofolate cyclo ligase (EC 6.3.3.2), encoded by k141_50_32.
- H2O + 5,10-Methenyltetrahydrofolate <-> 10-Formyltetrahydrofolate + H+ in the cytosol. Methenyltetrahydrofolate cyclohydrolase (EC 1.5.1.15, 3.5.4.9), encoded by k141_28_60 or k141_68_228.
- 10-Formyltetrahydrofolate + H2O -> Formate + H+ + 5,6,7,8-Tetrahydrofolate in the cytosol. Formyltetrahydrofolate deformylase (EC 3.5.1.10), encoded by k141_33_124.
- ATP + Formate + 5,6,7,8-Tetrahydrofolate -> 10-Formyltetrahydrofolate + ADP + Phosphate in the cytosol. Formate-tetrahydrofolate ligase (EC 6.3.4.3), encoded by k141_28_60 or k141_68_228.
- Glycine + NAD+ + 5,6,7,8-Tetrahydrofolate -> CO2 + 5,10-Methylenetetrahydrofolate + NADH + Ammonium in the cytosol. Glycine Cleavage System (EC 1.4.4.2, 1.8.1.4, 2.1.2.10), encoded by k141_56_59.
- 5,10-Methylenetetrahydrofolate + NADP+ <-> 5,10-Methenyltetrahydrofolate + NADPH in the cytosol. Methylenetetrahydrofolate dehydrogenase (NADP) (EC 1.5.1.5), encoded by k141_28_60 or k141_68_228.
- H2O + 5,10-Methenyltetrahydrofolate -> 10-Formyltetrahydrofolate + H+ in the cytosol. Methenyltetrahydrofolate cyclohydrolase (EC 1.5.1.15, 3.5.4.9), encoded by k141_68_228.
- H2O + 5,10-Methenyltetrahydrofolate -> 5-Formyltetrahydrofolate + H+ in the cytosol. Tetrahydrofolate aminomethyltransferase (EC 2.1.2.10), encoded by k141_28_41.
- 5,10-Methylenetetrahydrofolate + NAD+ -> 5,10-Methenyltetrahydrofolate + NADH in the cytosol. Methylenetetrahydrofolate dehydrogenase  NAD (EC 1.5.1.15), encoded by k141_68_228 or k141_68_446.
- 2 H+ + 5,10-Methylenetetrahydrofolate + NADPH -> 5-Methyltetrahydrofolate + NADP+ in the cytosol. 5 10 methylenetetrahydrofolatereductase  NADPH (EC 1.5.1.20), encoded by k141_28_54 or k141_68_202.

Genes: k141_33_119, k141_68_121, k141_33_33, k141_68_197, k141_50_32, k141_33_124, k141_28_60, k141_68_228, k141_68_388, k141_56_59, k141_33_32, k141_33_36, k141_68_446, k141_28_54, k141_68_202, k141_28_41